Glycerophospholipid metabolism in Salmonella enterica subsp enterica serovar Agona str 72 A 52 (part 2 of 2)
Subsystem of AGORA2 Salmonella enterica subsp enterica serovar Agona str 72 A 52, a genome-scale metabolic model of Salmonella enterica subsp enterica serovar Agona str 72 A 52, version 2.01. It holds 204 reactions and 72 genes.

104. anteisoheptadecanoyl-phosphatidylserine decarboxylase, EC 4.1.1.65
   proton + Phosphatidylserine (14-methyl-hexadecanoyl, anteiso-C17) -> Carbon dioxide + Phosphatidylethanolamine (14-methyl-hexadecanoyl, anteiso-C17)  (cytosol)
   Genes: SA72_RS16190

105. isotetradecanoyl-glycerol-3-phosphate O-acyltransferase, EC 2.3.1.15
   Glycerol 3-phosphate + proton + fa1coa,Iso-C14:0 CoA Isotetradecanoyl-CoA -> 1-isotetradecanoyl-sn-glycerol 3-phosphate (12-methyl-tridecanoyl, iso-C14) + Coenzyme A  (cytosol)
   Genes: (SA72_RS10295 or WP_001272784.1) or (SA72_RS26305 and SA72_RS22500)

106. isotetradecanoyl-1-acylglycerol-3-phosphate O-acyltransferase, EC 2.3.1.51
   1-isotetradecanoyl-sn-glycerol 3-phosphate (12-methyl-tridecanoyl, iso-C14) + fa1coa,Iso-C14:0 CoA Isotetradecanoyl-CoA -> Coenzyme A + proton + 1,2-diisotetradecanoyl-sn-glycerol 3-phosphate (12-methyl-tridecanoyl, iso-C14)  (cytosol)
   Genes: SA72_RS05445 or WP_000965730.1 or WP_024142382.1 or WP_010835121.1 or SA72_RS09055

107. isotetradecanoyl-phosphatidate cytidylyltransferase, EC 2.7.7.41
   CTP + proton + 1,2-diisotetradecanoyl-sn-glycerol 3-phosphate (12-methyl-tridecanoyl, iso-C14) -> CDP-1,2-diisotetradecanoylglycerol (12-methyl-tridecanoyl, iso-C14) + Diphosphate  (cytosol)
   Genes: SA72_RS14325 or SA72_RS27350 or WP_000922422.1

108. isotetradecanoyl-CDPdiacylglycerolsn-glycerol-3-phosphate 3-phosphatidyltransferase, EC 2.7.8.5
   CDP-1,2-diisotetradecanoylglycerol (12-methyl-tridecanoyl, iso-C14) + Glycerol 3-phosphate -> CMP + proton + Phosphatidylglycerophosphate (12-methyltridecanoyl, iso-C14)  (cytosol)
   Genes: SA72_RS14320 or WP_001160192.1 or SA72_RS07660

109. isotetradecanoyl-Phosphatidylglycerophosphate phosphohydrolase, EC 3.1.3.27
   Water + Phosphatidylglycerophosphate (12-methyltridecanoyl, iso-C14) -> Phosphatidylglycerol (12-methyltridecanoyl, iso-C14) + hydrogenphosphate  (cytosol)
   Genes: (WP_000154063.1 or SA72_RS19800) or (SA72_RS14000 or WP_000948651.1)

110. isotetradecanoyl-CDPdiacylglycerol-serine O-phosphatidyltransferase, EC 2.7.8.8
   CDP-1,2-diisotetradecanoylglycerol (12-methyl-tridecanoyl, iso-C14) + L-serine -> CMP + proton + Phosphatidylserine (12-methyl-tridecanoyl, iso-C14)  (cytosol)
   Genes: SA72_RS16065

111. isotetradecanoyl-phosphatidylserine decarboxylase, EC 4.1.1.65
   proton + Phosphatidylserine (12-methyl-tridecanoyl, iso-C14) -> Carbon dioxide + Phosphatidylethanolamine (12-methyl-tridecanoyl, iso-C14)  (cytosol)
   Genes: SA72_RS16190

112. isopentadecanoyl-glycerol-3-phosphate O-acyltransferase, EC 2.3.1.15
   Glycerol 3-phosphate + proton + fa3coa,Iso-C15:0 CoA Isopentadecanoyl-CoA -> 1-isopentadecanoyl-sn-glycerol 3-phosphate (13-methyl-tetradecanoyl, iso-C15) + Coenzyme A  (cytosol)
   Genes: (SA72_RS10295 or WP_001272784.1) or (SA72_RS26305 and SA72_RS22500)

113. isopentadecanoyl-1-acylglycerol-3-phosphate O-acyltransferase, EC 2.3.1.51
   1-isopentadecanoyl-sn-glycerol 3-phosphate (13-methyl-tetradecanoyl, iso-C15) + fa3coa,Iso-C15:0 CoA Isopentadecanoyl-CoA -> Coenzyme A + proton + 1,2-diisopentadecanoyl-sn-glycerol 3-phosphate (13-methyl-tetradecanoyl, iso-C15)  (cytosol)
   Genes: WP_010835121.1 or WP_024142382.1 or WP_000965730.1 or SA72_RS05445 or SA72_RS09055

114. isopentadecanoyl-phosphatidate cytidylyltransferase, EC 2.7.7.41
   CTP + proton + 1,2-diisopentadecanoyl-sn-glycerol 3-phosphate (13-methyl-tetradecanoyl, iso-C15) -> CDP-1,2-diisopentadecanoylglycerol (13-methyl-tetradecanoyl, iso-C15) + Diphosphate  (cytosol)
   Genes: WP_000922422.1 or SA72_RS27350 or SA72_RS14325

115. isopentadecanoyl-CDPdiacylglycerolsn-glycerol-3-phosphate 3-phosphatidyltransferase, EC 2.7.8.5
   CDP-1,2-diisopentadecanoylglycerol (13-methyl-tetradecanoyl, iso-C15) + Glycerol 3-phosphate -> CMP + proton + Phosphatidylglycerophosphate (13-methyltetradecanoyl, iso-C15)  (cytosol)
   Genes: WP_001160192.1 or SA72_RS14320 or SA72_RS07660

116. isopentadecanoyl-Phosphatidylglycerophosphate phosphohydrolase, EC 3.1.3.27
   Water + Phosphatidylglycerophosphate (13-methyltetradecanoyl, iso-C15) -> Phosphatidylglycerol (13-methyltetradecanoyl, iso-C15) + hydrogenphosphate  (cytosol)
   Genes: (SA72_RS19800 or WP_000154063.1) or (WP_000948651.1 or SA72_RS14000)

117. isopentadecanoyl-CDPdiacylglycerol-serine O-phosphatidyltransferase, EC 2.7.8.8
   CDP-1,2-diisopentadecanoylglycerol (13-methyl-tetradecanoyl, iso-C15) + L-serine -> CMP + proton + Phosphatidylserine (13-methyl-tetradecanoyl, iso-C15)  (cytosol)
   Genes: SA72_RS16065

118. isopentadecanoyl-phosphatidylserine decarboxylase, EC 4.1.1.65
   proton + Phosphatidylserine (13-methyl-tetradecanoyl, iso-C15) -> Carbon dioxide + Phosphatidylethanolamine (13-methyl-tetradecanoyl, iso-C15)  (cytosol)
   Genes: SA72_RS16190

119. isohexadecanoyl-glycerol-3-phosphate O-acyltransferase, EC 2.3.1.15
   Glycerol 3-phosphate + proton + fa6coa,Iso-C16:0 CoA Isohexadecanoyl-CoA -> 1-isohexadecanoyl-sn-glycerol 3-phosphate (14-methyl-pentadecanoyl, iso-C16) + Coenzyme A  (cytosol)
   Genes: (SA72_RS10295 or WP_001272784.1) or (SA72_RS26305 and SA72_RS22500)

120. isohexadecanoyl-1-acylglycerol-3-phosphate O-acyltransferase, EC 2.3.1.51
   1-isohexadecanoyl-sn-glycerol 3-phosphate (14-methyl-pentadecanoyl, iso-C16) + fa6coa,Iso-C16:0 CoA Isohexadecanoyl-CoA -> Coenzyme A + proton + 1,2-diisohexadecanoyl-sn-glycerol 3-phosphate (14-methyl-pentadecanoyl, iso-C16)  (cytosol)
   Genes: SA72_RS05445 or WP_000965730.1 or WP_010835121.1 or WP_024142382.1 or SA72_RS09055

121. isohexadecanoyl-phosphatidate cytidylyltransferase, EC 2.7.7.41
   CTP + proton + 1,2-diisohexadecanoyl-sn-glycerol 3-phosphate (14-methyl-pentadecanoyl, iso-C16) -> CDP-1,2-diisohexadecanoylglycerol (14-methyl-pentadecanoyl, iso-C16) + Diphosphate  (cytosol)
   Genes: SA72_RS27350 or WP_000922422.1 or SA72_RS14325

122. isohexadecanoyl-CDPdiacylglycerolsn-glycerol-3-phosphate 3-phosphatidyltransferase, EC 2.7.8.5
   CDP-1,2-diisohexadecanoylglycerol (14-methyl-pentadecanoyl, iso-C16) + Glycerol 3-phosphate -> CMP + proton + Phosphatidylglycerophosphate (14-methylpentadecanoyl, iso-C16)  (cytosol)
   Genes: SA72_RS14320 or WP_001160192.1 or SA72_RS07660

123. isohexadecanoyl-Phosphatidylglycerophosphate phosphohydrolase, EC 3.1.3.27
   Water + Phosphatidylglycerophosphate (14-methylpentadecanoyl, iso-C16) -> Phosphatidylglycerol (14-methylpentadecanoyl, iso-C16) + hydrogenphosphate  (cytosol)
   Genes: (SA72_RS19800 or WP_000154063.1) or (SA72_RS14000 or WP_000948651.1)

124. isohexadecanoyl-CDPdiacylglycerol-serine O-phosphatidyltransferase, EC 2.7.8.8
   CDP-1,2-diisohexadecanoylglycerol (14-methyl-pentadecanoyl, iso-C16) + L-serine -> CMP + proton + Phosphatidylserine (14-methyl-pentadecanoyl, iso-C16)  (cytosol)
   Genes: SA72_RS16065

125. isohexadecanoyl-phosphatidylserine decarboxylase, EC 4.1.1.65
   proton + Phosphatidylserine (14-methyl-pentadecanoyl, iso-C16) -> Carbon dioxide + Phosphatidylethanolamine (14-methyl-pentadecanoyl, iso-C16)  (cytosol)
   Genes: SA72_RS16190

126. isoheptadecanoyl-glycerol-3-phosphate O-acyltransferase, EC 2.3.1.15
   Glycerol 3-phosphate + fa11coa, Iso-C17:0 CoA Isoheptadecanoyl-CoA -> 1-isoheptadecanoyl-sn-glycerol 3-phosphate (15-methyl-hexadecanoyl, iso-C17) + Coenzyme A  (cytosol)
   Genes: (SA72_RS10295 or WP_001272784.1) or (SA72_RS22500 and SA72_RS26305)

127. isoheptadecanoyl-1-acylglycerol-3-phosphate O-acyltransferase, EC 2.3.1.51
   1-isoheptadecanoyl-sn-glycerol 3-phosphate (15-methyl-hexadecanoyl, iso-C17) + fa11coa, Iso-C17:0 CoA Isoheptadecanoyl-CoA -> Coenzyme A + 1,2-diisoheptadecanoyl-sn-glycerol 3-phosphate (15-methyl-hexadecanoyl, iso-C17)  (cytosol)
   Genes: SA72_RS09055 or WP_024142382.1 or WP_010835121.1 or WP_000965730.1 or SA72_RS05445

128. isoheptadecanoyl-phosphatidate cytidylyltransferase, EC 2.7.7.41
   CTP + proton + 1,2-diisoheptadecanoyl-sn-glycerol 3-phosphate (15-methyl-hexadecanoyl, iso-C17) -> CDP-1,2-diisoheptadecanoylglycerol (15-methyl-hexadecanoyl, iso-C17) + Diphosphate  (cytosol)
   Genes: SA72_RS27350 or WP_000922422.1 or SA72_RS14325

129. isoheptadecanoyl-CDPdiacylglycerolsn-glycerol-3-phosphate 3-phosphatidyltransferase, EC 2.7.8.5
   CDP-1,2-diisoheptadecanoylglycerol (15-methyl-hexadecanoyl, iso-C17) + Glycerol 3-phosphate -> CMP + proton + Phosphatidylglycerophosphate (15-methyl-hexadecanoyl, iso-C17)  (cytosol)
   Genes: WP_001160192.1 or SA72_RS14320 or SA72_RS07660

130. isoheptadecanoyl-Phosphatidylglycerophosphate phosphohydrolase, EC 3.1.3.27
   Water + Phosphatidylglycerophosphate (15-methyl-hexadecanoyl, iso-C17) -> Phosphatidylglycerol (15-methyl-hexadecanoyl, iso-C17) + hydrogenphosphate  (cytosol)
   Genes: (SA72_RS19800 or WP_000154063.1) or (WP_000948651.1 or SA72_RS14000)

131. isoheptadecanoyl-CDPdiacylglycerol-serine O-phosphatidyltransferase, EC 2.7.8.8
   CDP-1,2-diisoheptadecanoylglycerol (15-methyl-hexadecanoyl, iso-C17) + L-serine -> CMP + proton + Phosphatidylserine (15-methyl-hexadecanoyl, iso-C17)  (cytosol)
   Genes: SA72_RS16065

132. isoheptadecanoyl-phosphatidylserine decarboxylase, EC 4.1.1.65
   proton + Phosphatidylserine (15-methyl-hexadecanoyl, iso-C17) -> Carbon dioxide + Phosphatidylethanolamine (15-methyl-hexadecanoyl, iso-C17)  (cytosol)
   Genes: SA72_RS16190

133. Glycerol-3-Phosphate Dehydrogenase (NAD), EC 1.1.1.94
   Glycerol 3-phosphate + Nicotinamide adenine dinucleotide <-> Dihydroxyacetone phosphate + proton + Nicotinamide adenine dinucleotide - reduced  (cytosol)
   Genes: SA72_RS21920 or SA72_RS21920

134. Alkaline Phosphatase, EC 3.1.3.1
   Dihydroxyacetone phosphate + Water -> glycerone + hydrogenphosphate  (cytosol)
   Genes: WP_000985574.1 or WP_000217910.1

135. Acyl-CoA:glycerone-phosphate O-acyltransferase
   Acyl coenzyme A + Dihydroxyacetone phosphate <-> 1-acylglycerone 3-phosphate(2-) + Coenzyme A + proton  (cytosol)
   Genes: WP_001122767.1 or SA72_RS10025

136. glycerol-3-phosphate dehydrogenase (NADP), EC 1.1.1.94
   Glycerol 3-phosphate + Nicotinamide adenine dinucleotide phosphate -> Dihydroxyacetone phosphate + proton + Nicotinamide adenine dinucleotide phosphate - reduced  (cytosol)
   Genes: SA72_RS21920 or SA72_RS21920

137. glycerol-3-phosphate dehydrogenase (ubiquinone-8), EC 1.1.99.5
   Glycerol 3-phosphate + Ubiquinone-8 -> Dihydroxyacetone phosphate + Ubiquinol-8  (cytosol)
   Genes: WP_000448178.1

138. glycerol-3-phosphate dehydrogenase (menaquinone-8), EC 1.1.99.5
   Glycerol 3-phosphate + Menaquinone 8 -> Dihydroxyacetone phosphate + Menaquinol 8  (cytosol)
   Genes: SA72_RS11160 or ((WP_000667161.1 or SA72_RS11580) and SA72_RS11585)

139. glycerol-3-phosphate dehydrogenase (demethylmenaquinone-8), EC 1.1.99.5
   2-Demethylmenaquinone 8 + Glycerol 3-phosphate -> 2-Demethylmenaquinol 8 + Dihydroxyacetone phosphate  (cytosol)
   Genes: SA72_RS11160 or (SA72_RS11585 and (WP_000667161.1 or SA72_RS11580))

140. glycerol 3 phosphate dehydrogenase FAD irreversible
   Flavin adenine dinucleotide oxidized + Glycerol 3-phosphate -> Dihydroxyacetone phosphate + Flavin adenine dinucleotide reduced  (cytosol)
   Genes: (WP_000667161.1 or SA72_RS11580) or SA72_RS11160 or SA72_RS11585 or WP_000448178.1

141. Phosphatidylserine syntase (n-C14:0), EC 2.7.8.8
   CDP-1,2-ditetradecanoylglycerol + L-serine -> CMP + proton + phosphatidylserine (ditetradecanoyl, n-C14:0)  (cytosol)
   Genes: SA72_RS16065

142. Phosphatidylserine decarboxylase (n-C14:0), EC 4.1.1.65
   proton + phosphatidylserine (ditetradecanoyl, n-C14:0) -> Carbon dioxide + phosphatidylethanolamine (ditetradecanoyl, n-C14:0)  (cytosol)
   Genes: SA72_RS16190

143. N-Acyl-L-amino-acid amidohydrolase
   N-Acyl-L-amino acid + Water <-> R total + proton + L-2-Amino acid  (cytosol)
   Genes: WP_001277822.1

144. 6-carboxyhexanoate-CoA ligase, EC 6.2.1.14
   ATP + Coenzyme A + Pimelate -> AMP + Pimeloyl-CoA + Diphosphate  (cytosol)

145. diacylglycerol kinase (n-C12:0), EC 2.7.1.107
   1,2-Diacyl-sn-glycerol (didodecanoyl, n-C12:0) + ATP -> ADP + proton + 1,2-didodecanoyl-sn-glycerol 3-phosphate  (cytosol)
   Genes: SA72_RS10300 or WP_000002900.1

146. diacylglycerol kinase (n-C14:0), EC 2.7.1.107
   1,2-Diacyl-sn-glycerol (ditetradecanoyl, n-C14:0) + ATP -> ADP + proton + 1,2-ditetradecanoyl-sn-glycerol 3-phosphate  (cytosol)
   Genes: SA72_RS10300 or WP_000002900.1

147. diacylglycerol kinase (n-C14:1), EC 2.7.1.107
   1,2-Diacyl-sn-glycerol (ditetradec-7-enoyl, n-C14:1) + ATP -> ADP + proton + 1,2-ditetradec-7-enoyl-sn-glycerol 3-phosphate  (cytosol)
   Genes: WP_000002900.1 or SA72_RS10300

148. diacylglycerol kinase (n-C16:0), EC 2.7.1.107
   1,2-Diacyl-sn-glycerol (dihexadecanoyl, n-C16:0) + ATP -> ADP + proton + 1,2-dihexadecanoyl-sn-glycerol 3-phosphate  (cytosol)
   Genes: WP_000002900.1 or SA72_RS10300

149. diacylglycerol kinase (n-C16:1), EC 2.7.1.107
   1,2-Diacyl-sn-glycerol (dihexadec-9-enoyl, n-C16:1) + ATP -> ADP + proton + 1,2-dihexadec-9-enoyl-sn-glycerol 3-phosphate  (cytosol)
   Genes: SA72_RS10300 or WP_000002900.1

150. diacylglycerol kinase (n-C18:0), EC 2.7.1.107
   1,2-Diacyl-sn-glycerol (dioctadecanoyl, n-C18:0) + ATP -> ADP + proton + 1,2-dioctadecanoyl-sn-glycerol 3-phosphate  (cytosol)
   Genes: SA72_RS10300 or WP_000002900.1

151. diacylglycerol kinase (n-C18:1), EC 2.7.1.107
   1,2-Diacyl-sn-glycerol (dioctadec-11-enoyl, n-C18:1) + ATP -> ADP + proton + 1,2-dioctadec-11-enoyl-sn-glycerol 3-phosphate  (cytosol)
   Genes: SA72_RS10300 or WP_000002900.1

152. Ethanolamine-Phosphate Cytidylyltransferase, EC 2.7.7.14
   (2-Aminoethyl)phosphonate + CTP + proton -> CMP-2-aminoethylphosphonate + Diphosphate  (cytosol)
   Genes: SA72_RS26730

153. Glycerophosphodiester Phosphodiesterase (Glycerophosphocholine), EC 3.1.4.2, 3.1.4.46
   sn-Glycero-3-phosphocholine + Water -> Choline + Glycerol 3-phosphate + proton  (cytosol)
   Genes: (SA72_RS11290 or WP_000073548.1 or WP_000858952.1) or SA72_RS11595

154. Choline dehydrogenase (NADP)
   Choline + Nicotinamide adenine dinucleotide phosphate <-> betaine aldehyde + proton + Nicotinamide adenine dinucleotide phosphate - reduced  (cytosol)
   Genes: SA72_RS14730 or WP_000152567.1 or SA72_RS13810 or WP_000864936.1 or SA72_RS16850

155. Phosphatidylcholine:Sterol O-Acyltransferase, EC 2.3.1.43
   cholesterol + Phosphatidylcholine -> lysophosphatidylcholine + cholesterol ester  (cytosol)
   Genes: WP_000118931.1 or SA72_RS24690

156. Lysolecithin 2,3-acylmutase
   2-Acyl-Sn-Glycero-3-Phosphocholine <-> lysophosphatidylcholine  (cytosol)
   Genes: WP_000071169.1 or SA72_RS10750

157. anteisoheptadecanoyl-Diacylglycerol kinase, EC 2.7.1.107
   1,2-Dianteisoheptadecanoyl-sn-glycerol + ATP -> ADP + proton + 1,2-dianteisoheptadecanoyl-sn-glycerol 3-phosphate (14-methyl-hexadecanoyl, anteiso-C17)  (cytosol)
   Genes: WP_000002900.1 or SA72_RS10300

158. anteisopentadecanoyl-Diacylglycerol kinase, EC 2.7.1.107
   1,2-Dianteisopentadecanoyl-sn-glycerol + ATP -> ADP + proton + 1,2-dianteisopentadecanoyl-sn-glycerol 3-phosphate (12-methyl-tetradecanoyl, anteiso-C15)  (cytosol)
   Genes: WP_000002900.1 or SA72_RS10300

159. isoheptadecanoyl-Diacylglycerol kinase, EC 2.7.1.107
   1,2-Diisoheptadecanoyl-sn-glycerol + ATP -> ADP + proton + 1,2-diisoheptadecanoyl-sn-glycerol 3-phosphate (15-methyl-hexadecanoyl, iso-C17)  (cytosol)
   Genes: SA72_RS10300 or WP_000002900.1

160. isohexadecanoyl-Diacylglycerol kinase, EC 2.7.1.107
   1,2-Diisohexadecanoyl-sn-glycerol + ATP -> ADP + proton + 1,2-diisohexadecanoyl-sn-glycerol 3-phosphate (14-methyl-pentadecanoyl, iso-C16)  (cytosol)
   Genes: WP_000002900.1 or SA72_RS10300

161. isopentadecanoyl-Diacylglycerol kinase, EC 2.7.1.107
   1,2-Diisopentadecanoyl-sn-glycerol + ATP -> ADP + proton + 1,2-diisopentadecanoyl-sn-glycerol 3-phosphate (13-methyl-tetradecanoyl, iso-C15)  (cytosol)
   Genes: SA72_RS10300 or WP_000002900.1

162. isotetradecanoyl-Diacylglycerol kinase, EC 2.7.1.107
   1,2-Diisotetradecanoyl-sn-glycerol + ATP -> ADP + proton + 1,2-diisotetradecanoyl-sn-glycerol 3-phosphate (12-methyl-tridecanoyl, iso-C14)  (cytosol)
   Genes: SA72_RS10300 or WP_000002900.1

163. Lysophospholipase L1 (2-acylglycerophosphoethanolamine, n-C12:0), EC 3.1.1.5
   1-Acyl-sn-glycero-3-phosphoethanolamine (n-C12:0) + Water -> laurate + sn-Glycero-3-phosphoethanolamine + proton  (cytosol)
   Genes: WP_000487685.1 or SA72_RS12190

164. Glycerophosphodiester phosphodiesterase (Glycerophosphoethanolamine), EC 3.1.4.46
   sn-Glycero-3-phosphoethanolamine + Water -> Ethanolamine + Glycerol 3-phosphate + proton  (cytosol)
   Genes: (SA72_RS11290 or WP_000858952.1 or WP_000073548.1) or SA72_RS11595

165. Lysophospholipase L1 (2-acylglycerophosphoethanolamine, n-C14:0), EC 3.1.1.5
   1-Acyl-sn-glycero-3-phosphoethanolamine (n-C14:0) + Water -> sn-Glycero-3-phosphoethanolamine + proton + tetradecanoate (n-C14:0)  (cytosol)
   Genes: WP_000487685.1 or SA72_RS12190

166. Lysophospholipase L1 (2-acylglycerophosphoethanolamine, n-C14:1), EC 3.1.1.5
   1-Acyl-sn-glycero-3-phosphoethanolamine (n-C14:1) + Water -> sn-Glycero-3-phosphoethanolamine + proton + tetradecenoate (n-C14:1)  (cytosol)
   Genes: SA72_RS12190 or WP_000487685.1

167. Lysophospholipase L1 (2-acylglycerophosphoethanolamine, n-C16:0), EC 3.1.1.5
   1-Acyl-sn-glycero-3-phosphoethanolamine (n-C16:0) + Water -> sn-Glycero-3-phosphoethanolamine + proton + Hexadecanoate (n-C16:0)  (cytosol)
   Genes: SA72_RS12190 or WP_000487685.1

168. Lysophospholipase L1 (2-acylglycerophosphoethanolamine, n-C16:1), EC 3.1.1.5
   1-Acyl-sn-glycero-3-phosphoethanolamine (n-C16:1) + Water -> sn-Glycero-3-phosphoethanolamine + proton + Hexadecenoate (n-C16:1)  (cytosol)
   Genes: SA72_RS12190 or WP_000487685.1

169. Lysophospholipase L1 (2-acylglycerophosphoethanolamine, n-C18:0), EC 3.1.1.5
   1-Acyl-sn-glycero-3-phosphoethanolamine (n-C18:0) + Water -> sn-Glycero-3-phosphoethanolamine + proton + octadecanoate (n-C18:0)  (cytosol)
   Genes: WP_000487685.1 or SA72_RS12190

170. Lysophospholipase L1 (2-acylglycerophosphoethanolamine, n-C18:1), EC 3.1.1.5
   1-Acyl-sn-glycero-3-phosphoethanolamine (n-C18:1) + Water -> sn-Glycero-3-phosphoethanolamine + proton + octadecenoate (n-C18:1)  (cytosol)
   Genes: SA72_RS12190 or WP_000487685.1

171. Lysophospholipase L1 (2-acylglycerophosphoglycerol, n-C12:0), EC 3.1.1.5
   1-Acyl-sn-glycero-3-phosphoglycerol (n-C12:0) + Water -> laurate + Glycerophosphoglycerol + proton  (cytosol)
   Genes: WP_000487685.1 or SA72_RS12190

172. Glycerophosphodiester phosphodiesterase (Glycerophosphoglycerol), EC 3.1.4.46
   Glycerophosphoglycerol + Water -> Glycerol 3-phosphate + Glycerol + proton  (cytosol)
   Genes: (SA72_RS11290 or WP_000073548.1 or WP_000858952.1) or SA72_RS11595

173. Lysophospholipase L1 (2-acylglycerophosphoglycerol, n-C14:0), EC 3.1.1.5
   1-Acyl-sn-glycero-3-phosphoglycerol (n-C14:0) + Water -> Glycerophosphoglycerol + proton + tetradecanoate (n-C14:0)  (cytosol)
   Genes: SA72_RS12190 or WP_000487685.1

174. Lysophospholipase L1 (2-acylglycerophosphoglycerol, n-C14:1), EC 3.1.1.5
   1-Acyl-sn-glycero-3-phosphoglycerol (n-C14:1) + Water -> Glycerophosphoglycerol + proton + tetradecenoate (n-C14:1)  (cytosol)
   Genes: WP_000487685.1 or SA72_RS12190

175. Lysophospholipase L1 (2-acylglycerophosphoglycerol, n-C16:0), EC 3.1.1.5
   1-Acyl-sn-glycero-3-phosphoglycerol (n-C16:0) + Water -> Glycerophosphoglycerol + proton + Hexadecanoate (n-C16:0)  (cytosol)
   Genes: WP_000487685.1 or SA72_RS12190

176. Lysophospholipase L1 (2-acylglycerophosphoglycerol, n-C16:1), EC 3.1.1.5
   1-Acyl-sn-glycero-3-phosphoglycerol (n-C16:1) + Water -> Glycerophosphoglycerol + proton + Hexadecenoate (n-C16:1)  (cytosol)
   Genes: WP_000487685.1 or SA72_RS12190

177. Lysophospholipase L1 (2-acylglycerophosphoglycerol, n-C18:0), EC 3.1.1.5
   1-Acyl-sn-glycero-3-phosphoglycerol (n-C18:0) + Water -> Glycerophosphoglycerol + proton + octadecanoate (n-C18:0)  (cytosol)
   Genes: SA72_RS12190 or WP_000487685.1

178. Lysophospholipase L1 (2-acylglycerophosphoglycerol, n-C18:1), EC 3.1.1.5
   1-Acyl-sn-glycero-3-phosphoglycerol (n-C18:1) + Water -> Glycerophosphoglycerol + proton + octadecenoate (n-C18:1)  (cytosol)
   Genes: SA72_RS12190 or WP_000487685.1

179. Lysophospholipase L2 (2-acylglycerophosphotidate, n-C12:0), EC 3.1.1.5
   2-dodecanoyl-sn-glycerol 3-phosphate + Water -> laurate + Glycerol 3-phosphate + 2 proton  (cytosol)
   Genes: WP_000487685.1 or SA72_RS12190

180. Lysophospholipase L2 (2-acylglycerophosphotidate, n-C14:0), EC 3.1.1.5
   2-tetradecanoyl-sn-glycerol 3-phosphate + Water -> Glycerol 3-phosphate + 2 proton + tetradecanoate (n-C14:0)  (cytosol)
   Genes: WP_000487685.1 or SA72_RS12190

181. Lysophospholipase L2 (2-acylglycerophosphotidate, n-C14:1), EC 3.1.1.5
   2-tetradec-7-enoyl-sn-glycerol 3-phosphate + Water -> Glycerol 3-phosphate + 2 proton + tetradecenoate (n-C14:1)  (cytosol)
   Genes: SA72_RS12190 or WP_000487685.1

182. Lysophospholipase L2 (2-acylglycerophosphotidate, n-C16:0), EC 3.1.1.5
   2-hexadecanoyl-sn-glycerol 3-phosphate + Water -> Glycerol 3-phosphate + 2 proton + Hexadecanoate (n-C16:0)  (cytosol)
   Genes: SA72_RS12190 or WP_000487685.1

183. Lysophospholipase L2 (2-acylglycerophosphotidate, n-C16:1), EC 3.1.1.5
   2-hexadec-9-enoyl-sn-glycerol 3-phosphate + Water -> Glycerol 3-phosphate + 2 proton + Hexadecenoate (n-C16:1)  (cytosol)
   Genes: WP_000487685.1 or SA72_RS12190

184. Lysophospholipase L2 (2-acylglycerophosphotidate, n-C18:0), EC 3.1.1.5
   2-octadecanoyl-sn-glycerol 3-phosphate + Water -> Glycerol 3-phosphate + 2 proton + octadecanoate (n-C18:0)  (cytosol)
   Genes: SA72_RS12190 or WP_000487685.1

185. Lysophospholipase L2 (2-acylglycerophosphotidate, n-C18:1), EC 3.1.1.5
   2-octadec-11-enoyl-sn-glycerol 3-phosphate + Water -> Glycerol 3-phosphate + 2 proton + octadecenoate (n-C18:1)  (cytosol)
   Genes: WP_000487685.1 or SA72_RS12190

186. Lysophospholipase L2 (2-acylglycerophosphoethanolamine, n-C12:0), EC 3.1.1.5
   2-Acyl-sn-glycero-3-phosphoethanolamine (n-C12:0) + Water -> laurate + sn-Glycero-3-phosphoethanolamine + proton  (cytosol)
   Genes: SA72_RS12190 or WP_000487685.1

187. Lysophospholipase L2 (2-acylglycerophosphoethanolamine, n-C14:0), EC 3.1.1.5
   2-Acyl-sn-glycero-3-phosphoethanolamine (n-C14:0) + Water -> sn-Glycero-3-phosphoethanolamine + proton + tetradecanoate (n-C14:0)  (cytosol)
   Genes: WP_000487685.1 or SA72_RS12190

188. Lysophospholipase L2 (2-acylglycerophosphoethanolamine, n-C14:1), EC 3.1.1.5
   2-Acyl-sn-glycero-3-phosphoethanolamine (n-C14:1) + Water -> sn-Glycero-3-phosphoethanolamine + proton + tetradecenoate (n-C14:1)  (cytosol)
   Genes: WP_000487685.1 or SA72_RS12190

189. Lysophospholipase L2 (2-acylglycerophosphoethanolamine, n-C16:0), EC 3.1.1.5
   2-Acyl-sn-glycero-3-phosphoethanolamine (n-C16:0) + Water -> sn-Glycero-3-phosphoethanolamine + proton + Hexadecanoate (n-C16:0)  (cytosol)
   Genes: WP_000487685.1 or SA72_RS12190

190. Lysophospholipase L2 (2-acylglycerophosphoethanolamine, n-C16:1), EC 3.1.1.5
   2-Acyl-sn-glycero-3-phosphoethanolamine (n-C16:1) + Water -> sn-Glycero-3-phosphoethanolamine + proton + Hexadecenoate (n-C16:1)  (cytosol)
   Genes: SA72_RS12190 or WP_000487685.1

191. Lysophospholipase L2 (2-acylglycerophosphoethanolamine, n-C18:0), EC 3.1.1.5
   2-Acyl-sn-glycero-3-phosphoethanolamine (n-C18:0) + Water -> sn-Glycero-3-phosphoethanolamine + proton + octadecanoate (n-C18:0)  (cytosol)
   Genes: SA72_RS12190 or WP_000487685.1

192. Lysophospholipase L2 (2-acylglycerophosphoethanolamine, n-C18:1), EC 3.1.1.5
   2-Acyl-sn-glycero-3-phosphoethanolamine (n-C18:1) + Water -> sn-Glycero-3-phosphoethanolamine + proton + octadecenoate (n-C18:1)  (cytosol)
   Genes: WP_000487685.1 or SA72_RS12190

193. Lysophospholipase L2 (2-acylglycerophosphoglycerol, n-C12:0), EC 3.1.1.5
   2-Acyl-sn-glycero-3-phosphoglycerol (n-C12:0) + Water -> laurate + Glycerophosphoglycerol + proton  (cytosol)
   Genes: SA72_RS12190 or WP_000487685.1

194. Lysophospholipase L2 (2-acylglycerophosphoglycerol, n-C14:0), EC 3.1.1.5
   2-Acyl-sn-glycero-3-phosphoglycerol (n-C14:0) + Water -> Glycerophosphoglycerol + proton + tetradecanoate (n-C14:0)  (cytosol)
   Genes: SA72_RS12190 or WP_000487685.1

195. Lysophospholipase L2 (2-acylglycerophosphoglycerol, n-C14:1), EC 3.1.1.5
   2-Acyl-sn-glycero-3-phosphoglycerol (n-C14:1) + Water -> Glycerophosphoglycerol + proton + tetradecenoate (n-C14:1)  (cytosol)
   Genes: WP_000487685.1 or SA72_RS12190

196. Lysophospholipase L2 (2-acylglycerophosphoglycerol, n-C16:0), EC 3.1.1.5
   2-Acyl-sn-glycero-3-phosphoglycerol (n-C16:0) + Water -> Glycerophosphoglycerol + proton + Hexadecanoate (n-C16:0)  (cytosol)
   Genes: SA72_RS12190 or WP_000487685.1

197. Lysophospholipase L2 (2-acylglycerophosphoglycerol, n-C16:1), EC 3.1.1.5
   2-Acyl-sn-glycero-3-phosphoglycerol (n-C16:1) + Water -> Glycerophosphoglycerol + proton + Hexadecenoate (n-C16:1)  (cytosol)
   Genes: WP_000487685.1 or SA72_RS12190

198. Lysophospholipase L2 (2-acylglycerophosphoglycerol, n-C18:0), EC 3.1.1.5
   2-Acyl-sn-glycero-3-phosphoglycerol (n-C18:0) + Water -> Glycerophosphoglycerol + proton + octadecanoate (n-C18:0)  (cytosol)
   Genes: WP_000487685.1 or SA72_RS12190

199. Lysophospholipase L2 (2-acylglycerophosphoglycerol, n-C18:1), EC 3.1.1.5
   2-Acyl-sn-glycero-3-phosphoglycerol (n-C18:1) + Water -> Glycerophosphoglycerol + proton + octadecenoate (n-C18:1)  (cytosol)
   Genes: SA72_RS12190 or WP_000487685.1

200. Serine-phosphoethanolamine ethanolaminephosphohydrolase
   Water + Serine phosphoethanolamine <-> O-phosphonatoethanaminium(1-) + proton + L-serine  (cytosol)
   Genes: SA72_RS09105

201. Phosphoethanolamine Cytidyltransferase, EC 2.7.7.14
   CTP + O-phosphonatoethanaminium(1-) + proton -> CDP-ethanolamine(1-) + Diphosphate  (cytosol)
   Genes: SA72_RS26730

202. Alkyl Acylglycerol Phosphoethanolamine Transferase
   1-alkyl 2-acylglycerol + CDP-ethanolamine(1-) + proton -> 1-alkyl 2-acylglycerol 3-phosphoethanolamine + CMP + Water  (cytosol)
   Genes: SA72_RS22260 or WP_000964138.1

203. S-Adenosyl-L-Methionine:Ethanolamine-Phosphate N-Methyltransferase, EC 2.1.1.103
   S-Adenosyl-L-methionine + O-phosphonatoethanaminium(1-) <-> N-methylethanolaminium phosphate(1-) + S-Adenosyl-L-homocysteine + proton  (cytosol)
   Genes: WP_000138962.1

204. CTP:N-methylethanolamine-phosphate cytidylyltransferase
   N-methylethanolaminium phosphate(1-) + CTP + proton <-> CDP-N-methylethanolamine + Diphosphate  (cytosol)
   Genes: SA72_RS18080 or WP_000741653.1